Pathway: Biosynthesis of secondary metabolites - Lysinibacter sp. HNR (part 1 of 2)
KEGG pathway lyh01110
Organism: Lysinibacter sp. HNR (Prokaryotes > Bacteria > Actinomycetota > Lysinibacter)
Genes are placed on KEGG's reference pathway by orthology. The organism may not use every step.
Only part of this genome's gene assignments is listed here.
Class: Pathway map

## Valine/isoleucine biosynthesis, pyruvate => valine / 2-oxobutanoate => isoleucine (module M00019, complete in this genome)
Step 1: Pyruvate <=> (S)-2-Acetolactate. (S)-2-Acetolactate + CO2 <=> 2 Pyruvate (R00226, EC 2.2.1.6). Catalysed by acetolactate synthase I/II/III large subunit: FrondiHNR_01755, FrondiHNR_04375; acetolactate synthase I/III small subunit: ilvN (FrondiHNR_04380).
Step 2: (S)-2-Acetolactate <=> 3-Hydroxy-3-methyl-2-oxobutanoic acid (R05071, EC 1.1.1.86). Catalysed by ketol-acid reductoisomerase: ilvC (FrondiHNR_04385).
Step 3: 3-Hydroxy-3-methyl-2-oxobutanoic acid <=> (R)-2,3-Dihydroxy-3-methylbutanoate. (R)-2,3-Dihydroxy-3-methylbutanoate + NADP+ <=> 3-Hydroxy-3-methyl-2-oxobutanoic acid + NADPH + H+ (R04440, EC 1.1.1.86). Catalysed by ketol-acid reductoisomerase: ilvC.
  Alternative to steps 2-3: (S)-2-Acetolactate => (R)-2,3-Dihydroxy-3-methylbutanoate. (R)-2,3-Dihydroxy-3-methylbutanoate + NADP+ <=> (S)-2-Acetolactate + NADPH + H+ (R04439, EC 1.1.1.86). Catalysed by ketol-acid reductoisomerase: ilvC.
Step 4: (R)-2,3-Dihydroxy-3-methylbutanoate <=> 3-Methyl-2-oxobutanoic acid. (R)-2,3-Dihydroxy-3-methylbutanoate <=> 3-Methyl-2-oxobutanoic acid + H2O (R04441, EC 4.2.1.9). Catalysed by dihydroxy-acid dehydratase: ilvD (FrondiHNR_04370).
Step 5: 3-Methyl-2-oxobutanoic acid <=> L-Valine. L-Valine + 2-Oxoglutarate <=> 3-Methyl-2-oxobutanoic acid + L-Glutamate (R01214, EC 2.6.1.42). Catalysed by branched-chain amino acid aminotransferase: FrondiHNR_02775.
Step 6: New starting compound: 2-Oxobutanoate <=> (S)-2-Aceto-2-hydroxybutanoate. Pyruvate + 2-Oxobutanoate <=> (S)-2-Aceto-2-hydroxybutanoate + CO2 (R08648, EC 2.2.1.6). Catalysed by acetolactate synthase I/II/III large subunit: FrondiHNR_01755, FrondiHNR_04375; acetolactate synthase I/III small subunit: ilvN.
Step 7: (S)-2-Aceto-2-hydroxybutanoate <=> (R)-3-Hydroxy-3-methyl-2-oxopentanoate (R05069, EC 1.1.1.86). Catalysed by ketol-acid reductoisomerase: ilvC.
Step 8: (R)-3-Hydroxy-3-methyl-2-oxopentanoate <=> (R)-2,3-Dihydroxy-3-methylpentanoate. (R)-2,3-Dihydroxy-3-methylpentanoate + NADP+ <=> (R)-3-Hydroxy-3-methyl-2-oxopentanoate + NADPH + H+ (R05068, EC 1.1.1.86). Catalysed by ketol-acid reductoisomerase: ilvC.
Step 9: (R)-2,3-Dihydroxy-3-methylpentanoate <=> (S)-3-Methyl-2-oxopentanoic acid. (R)-2,3-Dihydroxy-3-methylpentanoate <=> (S)-3-Methyl-2-oxopentanoic acid + H2O (R05070, EC 4.2.1.9). Catalysed by dihydroxy-acid dehydratase: ilvD.
Step 10: (S)-3-Methyl-2-oxopentanoic acid <=> L-Isoleucine. L-Isoleucine + 2-Oxoglutarate <=> (S)-3-Methyl-2-oxopentanoic acid + L-Glutamate (R02199, EC 2.6.1.42). Catalysed by branched-chain amino acid aminotransferase: FrondiHNR_02775.

## Histidine biosynthesis, PRPP => histidine (module M00026, complete in this genome)
Step 1: 5-Phospho-alpha-D-ribose 1-diphosphate <=> 1-(5-Phospho-D-ribosyl)-ATP. 1-(5-Phospho-D-ribosyl)-ATP + Diphosphate <=> ATP + 5-Phospho-alpha-D-ribose 1-diphosphate (R01071, EC 2.4.2.17). Catalysed by ATP phosphoribosyltransferase: hisG (FrondiHNR_07665).
Step 2: 1-(5-Phospho-D-ribosyl)-ATP <=> Phosphoribosyl-AMP. 1-(5-Phospho-D-ribosyl)-ATP + H2O <=> Phosphoribosyl-AMP + Diphosphate (R04035, EC 3.6.1.31). Catalysed by phosphoribosyl-ATP pyrophosphohydrolase: FrondiHNR_07670.
Step 3: Phosphoribosyl-AMP <=> 5-(5-Phospho-D-ribosylaminoformimino)-1-(5-phosphoribosyl)-imidazole-4-carboxamide. Phosphoribosyl-AMP + H2O <=> 5-(5-Phospho-D-ribosylaminoformimino)-1-(5-phosphoribosyl)-imidazole-4-carboxamide (R04037, EC 3.5.4.19). Catalysed by phosphoribosyl-AMP cyclohydrolase: hisI (FrondiHNR_07655).
Step 4: 5-(5-Phospho-D-ribosylaminoformimino)-1-(5-phosphoribosyl)-imidazole-4-carboxamide <=> N-(5'-Phospho-D-1'-ribulosylformimino)-5-amino-1-(5''-phospho-D-ribosyl)-4-imidazolecarboxamide (R04640, EC 5.3.1.16). Catalysed by phosphoribosyl isomerase A: priA (FrondiHNR_03035).
Step 5: N-(5'-Phospho-D-1'-ribulosylformimino)-5-amino-1-(5''-phospho-D-ribosyl)-4-imidazolecarboxamide <=> D-erythro-1-(Imidazol-4-yl)glycerol 3-phosphate. N-(5'-Phospho-D-1'-ribulosylformimino)-5-amino-1-(5''-phospho-D-ribosyl)-4-imidazolecarboxamide + L-Glutamine <=> D-erythro-1-(Imidazol-4-yl)glycerol 3-phosphate + 1-(5'-Phosphoribosyl)-5-amino-4-imidazolecarboxamide + L-Glutamate (R04558, EC 4.3.2.10). Catalysed by imidazole glycerol-phosphate synthase subunit HisF: hisF (FrondiHNR_07660); imidazole glycerol-phosphate synthase subunit HisH: hisH (FrondiHNR_03030).
Step 6: D-erythro-1-(Imidazol-4-yl)glycerol 3-phosphate <=> 3-(Imidazol-4-yl)-2-oxopropyl phosphate. D-erythro-1-(Imidazol-4-yl)glycerol 3-phosphate <=> 3-(Imidazol-4-yl)-2-oxopropyl phosphate + H2O (R03457, EC 4.2.1.19). Catalysed by imidazoleglycerol-phosphate dehydratase: hisB (FrondiHNR_03025).
Step 7: 3-(Imidazol-4-yl)-2-oxopropyl phosphate <=> L-Histidinol phosphate. L-Histidinol phosphate + 2-Oxoglutarate <=> 3-(Imidazol-4-yl)-2-oxopropyl phosphate + L-Glutamate (R03243, EC 2.6.1.9). Catalysed by histidinol-phosphate aminotransferase: FrondiHNR_01320, FrondiHNR_03020, FrondiHNR_12890.
Step 8: L-Histidinol phosphate <=> L-Histidinol. L-Histidinol phosphate + H2O <=> L-Histidinol + Orthophosphate (R03013, EC 3.1.3.15). Catalysed by histidinol-phosphatase: FrondiHNR_09330.
Step 9: L-Histidinol <=> L-Histidinal. L-Histidinol + NAD+ <=> L-Histidinal + NADH + H+ (R03012, EC 1.1.1.23). Catalysed by histidinol dehydrogenase: hisD (FrondiHNR_07030).
Step 10: L-Histidinal <=> L-Histidine. L-Histidinal + H2O + NAD+ <=> L-Histidine + NADH + H+ (R01163, EC 1.1.1.23). Catalysed by histidinol dehydrogenase: hisD.

## C5 isoprenoid biosynthesis, non-mevalonate pathway (module M00096, complete in this genome)
Step 1: D-Glyceraldehyde 3-phosphate + Pyruvate <=> 1-Deoxy-D-xylulose 5-phosphate. Pyruvate + D-Glyceraldehyde 3-phosphate <=> 1-Deoxy-D-xylulose 5-phosphate + CO2 (R05636, EC 2.2.1.7). Catalysed by 1-deoxy-D-xylulose-5-phosphate synthase: dxs (FrondiHNR_07470).
Step 2: 1-Deoxy-D-xylulose 5-phosphate <=> 2-C-Methyl-D-erythritol 4-phosphate. 2-C-Methyl-D-erythritol 4-phosphate + NADP+ <=> 1-Deoxy-D-xylulose 5-phosphate + NADPH + H+ (R05688, EC 1.1.1.267). Catalysed by 1-deoxy-D-xylulose-5-phosphate reductoisomerase: FrondiHNR_03410.
Step 3: 2-C-Methyl-D-erythritol 4-phosphate <=> 4-(Cytidine 5'-diphospho)-2-C-methyl-D-erythritol. 2-C-Methyl-D-erythritol 4-phosphate + CTP <=> 4-(Cytidine 5'-diphospho)-2-C-methyl-D-erythritol + Diphosphate (R05633, EC 2.7.7.60). Catalysed by 2-C-methyl-D-erythritol 4-phosphate cytidylyltransferase / 2-C-methyl-D-erythritol 2,4-cyclodiphosphate synthase: ispD (FrondiHNR_04205).
Step 4: 4-(Cytidine 5'-diphospho)-2-C-methyl-D-erythritol <=> 2-Phospho-4-(cytidine 5'-diphospho)-2-C-methyl-D-erythritol. 4-(Cytidine 5'-diphospho)-2-C-methyl-D-erythritol + ATP <=> 2-Phospho-4-(cytidine 5'-diphospho)-2-C-methyl-D-erythritol + ADP (R05634, EC 2.7.1.148). Catalysed by 4-diphosphocytidyl-2-C-methyl-D-erythritol kinase: FrondiHNR_04390.
Step 5: 2-Phospho-4-(cytidine 5'-diphospho)-2-C-methyl-D-erythritol <=> 2-C-Methyl-D-erythritol 2,4-cyclodiphosphate. 2-Phospho-4-(cytidine 5'-diphospho)-2-C-methyl-D-erythritol <=> 2-C-Methyl-D-erythritol 2,4-cyclodiphosphate + CMP (R05637, EC 4.6.1.12). Catalysed by 2-C-methyl-D-erythritol 4-phosphate cytidylyltransferase / 2-C-methyl-D-erythritol 2,4-cyclodiphosphate synthase: ispD.
Step 6: 2-C-Methyl-D-erythritol 2,4-cyclodiphosphate <=> 1-Hydroxy-2-methyl-2-butenyl 4-diphosphate. 2-C-Methyl-D-erythritol 2,4-cyclodiphosphate + 2 Reduced ferredoxin <=> 1-Hydroxy-2-methyl-2-butenyl 4-diphosphate + H2O + 2 Oxidized ferredoxin (R08689, EC 1.17.7.1). Catalysed by (E)-4-hydroxy-3-methylbut-2-enyl-diphosphate synthase: ispG (FrondiHNR_03425). Alternatively: 1-Hydroxy-2-methyl-2-butenyl 4-diphosphate + H2O + Oxidized flavodoxin <=> 2-C-Methyl-D-erythritol 2,4-cyclodiphosphate + Reduced flavodoxin (R10859, EC 1.17.7.3). Catalysed by (E)-4-hydroxy-3-methylbut-2-enyl-diphosphate synthase: ispG.
Step 7: 1-Hydroxy-2-methyl-2-butenyl 4-diphosphate <=> Isopentenyl diphosphate. 1-Hydroxy-2-methyl-2-butenyl 4-diphosphate + 2 Reduced ferredoxin + 2 H+ <=> Isopentenyl diphosphate + 2 Oxidized ferredoxin + H2O (R05884, EC 1.17.7.4). Catalysed by 4-hydroxy-3-methylbut-2-en-1-yl diphosphate reductase: FrondiHNR_05260.
Step 8: Isopentenyl diphosphate <=> Dimethylallyl diphosphate (R01123, EC 5.3.3.2). Catalysed by isopentenyl-diphosphate Delta-isomerase: idi (FrondiHNR_07930).

## Threonine biosynthesis, aspartate => homoserine => threonine (module M00018, complete in this genome)
Step 1: L-Aspartate <=> 4-Phospho-L-aspartate. ATP + L-Aspartate <=> ADP + 4-Phospho-L-aspartate (R00480, EC 2.7.2.4). Catalysed by aspartate kinase: FrondiHNR_11695.
Step 2: 4-Phospho-L-aspartate <=> L-Aspartate 4-semialdehyde. L-Aspartate 4-semialdehyde + Orthophosphate + NADP+ <=> 4-Phospho-L-aspartate + NADPH + H+ (R02291, EC 1.2.1.11). Catalysed by aspartate-semialdehyde dehydrogenase: FrondiHNR_11690.
Step 3: L-Aspartate 4-semialdehyde <=> L-Homoserine. L-Homoserine + NAD+ <=> L-Aspartate 4-semialdehyde + NADH + H+ (R01773, EC 1.1.1.3). Catalysed by homoserine dehydrogenase: FrondiHNR_09160. Alternatively: L-Homoserine + NADP+ <=> L-Aspartate 4-semialdehyde + NADPH + H+ (R01775, EC 1.1.1.3). Catalysed by homoserine dehydrogenase: FrondiHNR_09160.
Step 4: L-Homoserine <=> O-Phospho-L-homoserine. ATP + L-Homoserine <=> ADP + O-Phospho-L-homoserine (R01771, EC 2.7.1.39). Catalysed by homoserine kinase: thrB (FrondiHNR_09150).
Step 5: O-Phospho-L-homoserine <=> L-Threonine. O-Phospho-L-homoserine + H2O <=> L-Threonine + Orthophosphate (R01466, EC 4.2.3.1). Catalysed by threonine synthase: thrC (FrondiHNR_09155).

## Leucine biosynthesis, 2-oxoisovalerate => 2-oxoisocaproate (module M00432, complete in this genome)
Step 1: 3-Methyl-2-oxobutanoic acid + Acetyl-CoA <=> alpha-Isopropylmalate. alpha-Isopropylmalate + CoA <=> Acetyl-CoA + 3-Methyl-2-oxobutanoic acid + H2O (R01213, EC 2.3.3.13). Catalysed by 2-isopropylmalate synthase: FrondiHNR_00050, leuA (FrondiHNR_07840).
Step 2: alpha-Isopropylmalate <=> (2R,3S)-3-Isopropylmalate. alpha-Isopropylmalate <=> 2-Isopropylmaleate + H2O (R03968, EC 4.2.1.33). Catalysed by 3-isopropylmalate/(R)-2-methylmalate dehydratase large subunit: leuC (FrondiHNR_05615); 3-isopropylmalate/(R)-2-methylmalate dehydratase small subunit: leuD (FrondiHNR_05620). Then: (2R,3S)-3-Isopropylmalate <=> 2-Isopropylmaleate + H2O (R04001, EC 4.2.1.33). Catalysed by 3-isopropylmalate/(R)-2-methylmalate dehydratase large subunit: leuC; 3-isopropylmalate/(R)-2-methylmalate dehydratase small subunit: leuD.
Step 3: (2R,3S)-3-Isopropylmalate => 4-Methyl-2-oxopentanoate. (2R,3S)-3-Isopropylmalate + NAD+ <=> (2S)-2-Isopropyl-3-oxosuccinate + NADH + H+ (R04426, EC 1.1.1.85). Catalysed by 3-isopropylmalate dehydrogenase: FrondiHNR_02770. Then: 4-Methyl-2-oxopentanoate + CO2 <=> (2S)-2-Isopropyl-3-oxosuccinate (R01652). Non-enzymatic.

## dTDP-L-Rha biosynthesis, Glc-1P => dTDP-L-Rha (module M00793, complete in this genome)
Step 1: D-Glucose 1-phosphate <=> dTDP-glucose. dTTP + D-Glucose 1-phosphate <=> Diphosphate + dTDP-glucose (R02328, EC 2.7.7.24). Catalysed by glucose-1-phosphate thymidylyltransferase: rfbA (FrondiHNR_03850).
Step 2: dTDP-glucose <=> dTDP-4-oxo-6-deoxy-D-glucose. dTDP-glucose <=> dTDP-4-oxo-6-deoxy-D-glucose + H2O (R06513, EC 4.2.1.46). Catalysed by dTDP-glucose 4,6-dehydratase: rfbB (FrondiHNR_03835).
Step 3: dTDP-4-oxo-6-deoxy-D-glucose <=> dTDP-4-dehydro-beta-L-rhamnose (R06514, EC 5.1.3.13). Catalysed by dTDP-4-dehydrorhamnose 3,5-epimerase: rfbC (FrondiHNR_03845).
Step 4: dTDP-4-dehydro-beta-L-rhamnose <=> dTDP-L-rhamnose. dTDP-L-rhamnose + NADP+ <=> dTDP-4-dehydro-beta-L-rhamnose + NADPH + H+ (R02777, EC 1.1.1.133). Catalysed by dTDP-4-dehydrorhamnose reductase: rfbD (FrondiHNR_03830).

## C10-C20 isoprenoid biosynthesis, bacteria (module M00364, complete in this genome)
Step 1: Dimethylallyl diphosphate + Isopentenyl diphosphate <=> Geranyl diphosphate. Dimethylallyl diphosphate + Isopentenyl diphosphate <=> Diphosphate + Geranyl diphosphate (R01658, EC 2.5.1.1). Catalysed by geranylgeranyl diphosphate synthase, type I: FrondiHNR_08305; geranylgeranyl diphosphate synthase, type II: FrondiHNR_07935.
Step 2: Geranyl diphosphate + Isopentenyl diphosphate <=> trans,trans-Farnesyl diphosphate. Geranyl diphosphate + Isopentenyl diphosphate <=> Diphosphate + trans,trans-Farnesyl diphosphate (R02003, EC 2.5.1.10). Catalysed by geranylgeranyl diphosphate synthase, type I: FrondiHNR_08305; geranylgeranyl diphosphate synthase, type II: FrondiHNR_07935.
Step 3: trans,trans-Farnesyl diphosphate + Isopentenyl diphosphate <=> Geranylgeranyl diphosphate. trans,trans-Farnesyl diphosphate + Isopentenyl diphosphate <=> Diphosphate + Geranylgeranyl diphosphate (R02061, EC 2.5.1.29). Catalysed by geranylgeranyl diphosphate synthase, type I: FrondiHNR_08305; geranylgeranyl diphosphate synthase, type II: FrondiHNR_07935.

## Cysteine biosynthesis, serine => cysteine (module M00021, complete in this genome)
Step 1: L-Serine <=> O-Acetyl-L-serine. L-Serine + Acetyl-CoA <=> O-Acetyl-L-serine + CoA (R00586, EC 2.3.1.30). Catalysed by serine O-acetyltransferase: cysE (FrondiHNR_09130).
Step 2: O-Acetyl-L-serine + Hydrogen sulfide <=> L-Cysteine. O-Acetyl-L-serine + Hydrogen sulfide <=> L-Cysteine + Acetate (R00897, EC 2.5.1.47). Catalysed by cysteine synthase: cysK (FrondiHNR_09125).

## Heme biosynthesis, plants and bacteria, glutamate => heme (module M00121, partly present)
Step 1: L-Glutamate <=> L-Glutamyl-tRNA(Glu). tRNA(Glu) + L-Glutamate + ATP <=> L-Glutamyl-tRNA(Glu) + Diphosphate + AMP (R05578, EC 6.1.1.17). Catalysed by glutamyl-tRNA synthetase: gltX (FrondiHNR_02820).
Step 2: L-Glutamyl-tRNA(Glu) <=> (S)-4-Amino-5-oxopentanoate. L-Glutamyl-tRNA(Glu) + NADPH + H+ <=> (S)-4-Amino-5-oxopentanoate + tRNA(Glu) + NADP+ (R04109, EC 1.2.1.70). Catalysed by glutamyl-tRNA reductase: FrondiHNR_02640.
Step 3: (S)-4-Amino-5-oxopentanoate <=> 5-Aminolevulinate. 5-Aminolevulinate <=> (S)-4-Amino-5-oxopentanoate (R02272, EC 5.4.3.8). Catalysed by glutamate-1-semialdehyde 2,1-aminomutase: hemL (FrondiHNR_02560).
Step 4: 5-Aminolevulinate <=> Porphobilinogen. 2 5-Aminolevulinate <=> Porphobilinogen + 2 H2O (R00036, EC 4.2.1.24). Catalysed by porphobilinogen synthase: hemB (FrondiHNR_02565).
Step 5: Porphobilinogen <=> Hydroxymethylbilane. 4 Porphobilinogen + H2O <=> Hydroxymethylbilane + 4 Ammonia (R00084, EC 2.5.1.61). Catalysed by hydroxymethylbilane synthase: hemC (FrondiHNR_02615).
Step 6: Hydroxymethylbilane <=> Uroporphyrinogen III. Hydroxymethylbilane <=> Uroporphyrinogen III + H2O (R03165, EC 4.2.1.75). Catalysed by uroporphyrinogen-III synthase: FrondiHNR_02610.
Step 7: Uroporphyrinogen III <=> Coproporphyrinogen III. Uroporphyrinogen III <=> Coproporphyrinogen III + 4 CO2 (R03197, EC 4.1.1.37). Catalysed by uroporphyrinogen decarboxylase: hemE (FrondiHNR_02635).
Step 8: Coproporphyrinogen III <=> Protoporphyrinogen IX. Reaction R03220 or R06895.
Step 9: Protoporphyrinogen IX <=> Protoporphyrin. Protoporphyrinogen IX + 3 Oxygen <=> Protoporphyrin + 3 Hydrogen peroxide (R03222, EC 1.3.3.4). Catalysed by protoporphyrinogen/coproporphyrinogen III oxidase: FrondiHNR_02630.
Step 10: Protoporphyrin <=> Heme. Protoporphyrin + Fe2+ <=> Heme + 2 H+ (R00310, EC 4.98.1.1). Catalysed by protoporphyrin/coproporphyrin ferrochelatase: FrondiHNR_02620.

## Riboflavin biosynthesis, plants and bacteria, GTP => riboflavin/FMN/FAD (module M00125, partly present)
Step 1: GTP <=> 2,5-Diamino-6-(5-phospho-D-ribosylamino)pyrimidin-4(3H)-one. GTP + 4 H2O <=> Formate + 2,5-Diamino-6-(5-phospho-D-ribosylamino)pyrimidin-4(3H)-one + 2 Orthophosphate (R00425, EC 3.5.4.25). Catalysed by 3,4-dihydroxy 2-butanone 4-phosphate synthase / GTP cyclohydrolase II: ribB (FrondiHNR_11495).
Step 2: 2,5-Diamino-6-(5-phospho-D-ribosylamino)pyrimidin-4(3H)-one <=> 5-Amino-6-(5'-phosphoribosylamino)uracil. 2,5-Diamino-6-(5-phospho-D-ribosylamino)pyrimidin-4(3H)-one + H2O <=> 5-Amino-6-(5'-phosphoribosylamino)uracil + Ammonia (R03459, EC 3.5.4.26). Catalysed by diaminohydroxyphosphoribosylaminopyrimidine deaminase / 5-amino-6-(5-phosphoribosylamino)uracil reductase: ribD (FrondiHNR_11485).
Step 3: 5-Amino-6-(5'-phosphoribosylamino)uracil <=> 5-Amino-6-(5'-phospho-D-ribitylamino)uracil. 5-Amino-6-(5'-phospho-D-ribitylamino)uracil + NADP+ <=> 5-Amino-6-(5'-phosphoribosylamino)uracil + NADPH + H+ (R03458, EC 1.1.1.193). Catalysed by diaminohydroxyphosphoribosylaminopyrimidine deaminase / 5-amino-6-(5-phosphoribosylamino)uracil reductase: ribD.
Step 4: 5-Amino-6-(5'-phospho-D-ribitylamino)uracil <=> 5-Amino-6-(1-D-ribitylamino)uracil. Reaction R07280.
Step 5: New starting compound: D-Ribulose 5-phosphate <=> L-3,4-Dihydroxybutan-2-one 4-phosphate. D-Ribulose 5-phosphate <=> L-3,4-Dihydroxybutan-2-one 4-phosphate + Formate (R07281, EC 4.1.99.12). Catalysed by 3,4-dihydroxy 2-butanone 4-phosphate synthase / GTP cyclohydrolase II: ribB.
Step 6: 5-Amino-6-(1-D-ribitylamino)uracil + L-3,4-Dihydroxybutan-2-one 4-phosphate <=> 6,7-Dimethyl-8-(D-ribityl)lumazine. 5-Amino-6-(1-D-ribitylamino)uracil + L-3,4-Dihydroxybutan-2-one 4-phosphate <=> 6,7-Dimethyl-8-(D-ribityl)lumazine + 2 H2O + Orthophosphate (R04457, EC 2.5.1.78). Catalysed by 6,7-dimethyl-8-ribityllumazine synthase: ribH (FrondiHNR_11500).
Step 7: 6,7-Dimethyl-8-(D-ribityl)lumazine <=> Riboflavin. 2 6,7-Dimethyl-8-(D-ribityl)lumazine <=> Riboflavin + 5-Amino-6-(1-D-ribitylamino)uracil (R00066, EC 2.5.1.9). Catalysed by riboflavin synthase: FrondiHNR_11490.
Step 8: Riboflavin <=> FMN. ATP + Riboflavin <=> ADP + FMN (R00549, EC 2.7.1.26). Catalysed by riboflavin kinase / FMN adenylyltransferase: FrondiHNR_09510.
Step 9: FMN <=> FAD. ATP + FMN <=> Diphosphate + FAD (R00161, EC 2.7.7.2). Catalysed by riboflavin kinase / FMN adenylyltransferase: FrondiHNR_09510.

## Lysine biosynthesis, DAP aminotransferase pathway, aspartate => lysine (module M00527, partly present)
Step 1: L-Aspartate <=> 4-Phospho-L-aspartate. Reaction R00480 (FrondiHNR_11695), as in step 1 of module M00018.
Step 2: 4-Phospho-L-aspartate <=> L-Aspartate 4-semialdehyde. Reaction R02291 (FrondiHNR_11690), as in step 2 of module M00018.
Step 3: L-Aspartate 4-semialdehyde <=> (2S,4S)-4-Hydroxy-2,3,4,5-tetrahydrodipicolinate. L-Aspartate 4-semialdehyde + Pyruvate <=> (2S,4S)-4-Hydroxy-2,3,4,5-tetrahydrodipicolinate + H2O (R10147, EC 4.3.3.7). Catalysed by 4-hydroxy-tetrahydrodipicolinate synthase: dapA (FrondiHNR_04940).
Step 4: (2S,4S)-4-Hydroxy-2,3,4,5-tetrahydrodipicolinate <=> 2,3,4,5-Tetrahydrodipicolinate. 2,3,4,5-Tetrahydrodipicolinate + NAD+ + H2O <=> (2S,4S)-4-Hydroxy-2,3,4,5-tetrahydrodipicolinate + NADH + H+ (R04198, EC 1.17.1.8). Catalysed by 4-hydroxy-tetrahydrodipicolinate reductase: dapB (FrondiHNR_04915). Alternatively: 2,3,4,5-Tetrahydrodipicolinate + NADP+ + H2O <=> (2S,4S)-4-Hydroxy-2,3,4,5-tetrahydrodipicolinate + NADPH + H+ (R04199, EC 1.17.1.8). Catalysed by 4-hydroxy-tetrahydrodipicolinate reductase: dapB.
Step 5: 2,3,4,5-Tetrahydrodipicolinate <=> LL-2,6-Diaminoheptanedioate. Reaction R07613.
Step 6: LL-2,6-Diaminoheptanedioate <=> meso-2,6-Diaminoheptanedioate (R02735, EC 5.1.1.7). Catalysed by diaminopimelate epimerase: dapF (FrondiHNR_05030).
Step 7: meso-2,6-Diaminoheptanedioate <=> L-Lysine. meso-2,6-Diaminoheptanedioate <=> L-Lysine + CO2 (R00451, EC 4.1.1.20). Catalysed by diaminopimelate decarboxylase: lysA (FrondiHNR_09165).

## Menaquinone biosynthesis, chorismate (+ polyprenyl-PP) => menaquinol (module M00116, partly present)
Step 1: Chorismate <=> Isochorismate (R01717, EC 5.4.4.2). Catalysed by menaquinone-specific isochorismate synthase: FrondiHNR_11940.
Step 2: Isochorismate <=> 2-Succinyl-5-enolpyruvyl-6-hydroxy-3-cyclohexene-1-carboxylate. Isochorismate + 2-Oxoglutarate <=> 2-Succinyl-5-enolpyruvyl-6-hydroxy-3-cyclohexene-1-carboxylate + CO2 (R08165, EC 2.2.1.9). Catalysed by 2-succinyl-5-enolpyruvyl-6-hydroxy-3-cyclohexene-1-carboxylate synthase: menD (FrondiHNR_02510).
Step 3: 2-Succinyl-5-enolpyruvyl-6-hydroxy-3-cyclohexene-1-carboxylate <=> (1R,6R)-6-Hydroxy-2-succinylcyclohexa-2,4-diene-1-carboxylate. Reaction R08166.
Step 4: (1R,6R)-6-Hydroxy-2-succinylcyclohexa-2,4-diene-1-carboxylate <=> 2-Succinylbenzoate. 2-Succinylbenzoate + H2O <=> (1R,6R)-6-Hydroxy-2-succinylcyclohexa-2,4-diene-1-carboxylate (R04031, EC 4.2.1.113). Catalysed by o-succinylbenzoate synthase: FrondiHNR_02470.
Step 5: 2-Succinylbenzoate <=> 2-Succinylbenzoyl-CoA. ATP + 2-Succinylbenzoate + CoA <=> AMP + Diphosphate + 2-Succinylbenzoyl-CoA (R04030, EC 6.2.1.26). Catalysed by o-succinylbenzoate---CoA ligase: FrondiHNR_02490.
Step 6: 2-Succinylbenzoyl-CoA <=> 1,4-Dihydroxy-2-naphthoyl-CoA. 2-Succinylbenzoyl-CoA <=> 1,4-Dihydroxy-2-naphthoyl-CoA + H2O (R07263, EC 4.1.3.36). Catalysed by naphthoate synthase: FrondiHNR_02475.
Step 7: 1,4-Dihydroxy-2-naphthoyl-CoA <=> 1,4-Dihydroxy-2-naphthoate. Reaction R07262.
Step 8: 1,4-Dihydroxy-2-naphthoate + all-trans-Polyprenyl diphosphate <=> Demethylmenaquinol. all-trans-Polyprenyl diphosphate + 1,4-Dihydroxy-2-naphthoate <=> Demethylmenaquinol + Diphosphate + CO2 (R10757, EC 2.5.1.74). Catalysed by 1,4-dihydroxy-2-naphthoate polyprenyltransferase: FrondiHNR_02495.
Step 9: Demethylmenaquinol <=> Menaquinol. Demethylmenaquinol + S-Adenosyl-L-methionine <=> Menaquinol + S-Adenosyl-L-homocysteine (R09736, EC 2.1.1.163). Catalysed by demethylmenaquinone methyltransferase / 2-methoxy-6-polyprenyl-1,4-benzoquinol methylase: FrondiHNR_11935.

## Shikimate pathway, phosphoenolpyruvate + erythrose-4P => chorismate (module M00022, partly present)
Step 1: Phosphoenolpyruvate + D-Erythrose 4-phosphate <=> 2-Dehydro-3-deoxy-D-arabino-heptonate 7-phosphate. Phosphoenolpyruvate + D-Erythrose 4-phosphate + H2O <=> 2-Dehydro-3-deoxy-D-arabino-heptonate 7-phosphate + Orthophosphate (R01826, EC 2.5.1.54). Catalysed by 3-deoxy-7-phosphoheptulonate synthase: FrondiHNR_08320.
Step 2: 2-Dehydro-3-deoxy-D-arabino-heptonate 7-phosphate <=> 3-Dehydroquinate. 2-Dehydro-3-deoxy-D-arabino-heptonate 7-phosphate <=> 3-Dehydroquinate + Orthophosphate (R03083, EC 4.2.3.4). Catalysed by 3-dehydroquinate synthase: aroB (FrondiHNR_07295).
Step 3: 3-Dehydroquinate <=> 3-Dehydroshikimate. 3-Dehydroquinate <=> 3-Dehydroshikimate + H2O (R03084, EC 4.2.1.10). Catalysed by 3-dehydroquinate dehydratase II: FrondiHNR_07290.
Step 4: 3-Dehydroshikimate <=> Shikimate. Reaction R02413.
Step 5: Shikimate <=> Shikimate 3-phosphate. ATP + Shikimate <=> ADP + Shikimate 3-phosphate (R02412, EC 2.7.1.71). Catalysed by shikimate kinase: FrondiHNR_07300.
Step 6: Shikimate 3-phosphate <=> 5-O-(1-Carboxyvinyl)-3-phosphoshikimate. Phosphoenolpyruvate + Shikimate 3-phosphate <=> Orthophosphate + 5-O-(1-Carboxyvinyl)-3-phosphoshikimate (R03460, EC 2.5.1.19). Catalysed by 3-phosphoshikimate 1-carboxyvinyltransferase: aroA (FrondiHNR_10860).
Step 7: 5-O-(1-Carboxyvinyl)-3-phosphoshikimate <=> Chorismate. 5-O-(1-Carboxyvinyl)-3-phosphoshikimate <=> Chorismate + Orthophosphate (R01714, EC 4.2.3.5). Catalysed by chorismate synthase: aroC (FrondiHNR_07305).

## Tryptophan biosynthesis, chorismate => tryptophan (module M00023, partly present)
Step 1: Chorismate <=> Anthranilate. Chorismate + Ammonia <=> Anthranilate + Pyruvate + H2O (R00985, EC 4.1.3.27). Catalysed by anthranilate synthase component I: FrondiHNR_07650. Alternatively: Chorismate + L-Glutamine <=> Anthranilate + Pyruvate + L-Glutamate (R00986, EC 4.1.3.27). Catalysed by anthranilate synthase component I: FrondiHNR_07650.
Step 2: Anthranilate <=> N-(5-Phospho-D-ribosyl)anthranilate. N-(5-Phospho-D-ribosyl)anthranilate + Diphosphate <=> Anthranilate + 5-Phospho-alpha-D-ribose 1-diphosphate (R01073, EC 2.4.2.18). Catalysed by anthranilate phosphoribosyltransferase: trpD (FrondiHNR_06965).
Step 3: N-(5-Phospho-D-ribosyl)anthranilate <=> 1-(2-Carboxyphenylamino)-1-deoxy-D-ribulose 5-phosphate (R03509, EC 5.3.1.24). Catalysed by phosphoribosyl isomerase A: priA.
Step 4: 1-(2-Carboxyphenylamino)-1-deoxy-D-ribulose 5-phosphate <=> Indoleglycerol phosphate. 1-(2-Carboxyphenylamino)-1-deoxy-D-ribulose 5-phosphate <=> Indoleglycerol phosphate + CO2 + H2O (R03508, EC 4.1.1.48). Catalysed by indole-3-glycerol phosphate synthase: trpC (FrondiHNR_07635).
Step 5: Indoleglycerol phosphate <=> L-Tryptophan. L-Serine + Indoleglycerol phosphate <=> L-Tryptophan + D-Glyceraldehyde 3-phosphate + H2O (R02722, EC 4.2.1.20). Catalysed by tryptophan synthase alpha chain: trpA (FrondiHNR_07625); tryptophan synthase beta chain: trpB (FrondiHNR_07630).

## Ornithine-ammonia cycle (module M00978, partly present)
Step 1: Ammonia <=> L-Glutamine. ATP + L-Glutamate + Ammonia <=> ADP + Orthophosphate + L-Glutamine (R00253, EC 6.3.1.2). Catalysed by glutamine synthetase: FrondiHNR_06600, glnA (FrondiHNR_06610).
Step 2: L-Glutamine <=> Carbamoyl phosphate. 2 ATP + L-Glutamine + HCO3- + H2O <=> 2 ADP + Orthophosphate + L-Glutamate + Carbamoyl phosphate (R00575, EC 6.3.5.5). Catalysed by carbamoyl-phosphate synthase large subunit: carB (FrondiHNR_07250); carbamoyl-phosphate synthase small subunit: carA (FrondiHNR_07255).
Step 3: Carbamoyl phosphate <=> L-Citrulline. Carbamoyl phosphate + L-Ornithine <=> Orthophosphate + L-Citrulline (R01398, EC 2.1.3.3). Catalysed by ornithine carbamoyltransferase: argF (FrondiHNR_03195).
Step 4: L-Citrulline <=> N-(L-Arginino)succinate. ATP + L-Citrulline + L-Aspartate <=> AMP + Diphosphate + N-(L-Arginino)succinate (R01954, EC 6.3.4.5). Catalysed by argininosuccinate synthase: argG (FrondiHNR_12210).
Step 5: N-(L-Arginino)succinate <=> L-Arginine. N-(L-Arginino)succinate <=> Fumarate + L-Arginine (R01086, EC 4.3.2.1). Catalysed by argininosuccinate lyase: argH (FrondiHNR_03205).
Step 6: L-Arginine <=> CO2 + Ammonia. Reaction R13308.

## Glyoxylate cycle (module M00012, partly present)
Step 1: Acetyl-CoA + Oxaloacetate <=> Citrate. Citrate + CoA <=> Acetyl-CoA + H2O + Oxaloacetate (R00351, EC 2.3.3.1). Catalysed by citrate synthase: FrondiHNR_05495, FrondiHNR_10740.
Step 2: Citrate <=> cis-Aconitate. Citrate <=> cis-Aconitate + H2O (R01325, EC 4.2.1.3). Catalysed by aconitate hydratase: FrondiHNR_07510.
Step 3: cis-Aconitate <=> Isocitrate. Isocitrate <=> cis-Aconitate + H2O (R01900, EC 4.2.1.3). Catalysed by aconitate hydratase: FrondiHNR_07510.
Step 4: Isocitrate <=> Glyoxylate. Reaction R00479.
Step 5: Acetyl-CoA + Glyoxylate => (S)-Malate. Reaction R00472 or R00473 then R10612.
Step 6: (S)-Malate <=> Oxaloacetate. (S)-Malate + NAD+ <=> Oxaloacetate + NADH + H+ (R00342, EC 1.1.1.37). Catalysed by malate dehydrogenase: FrondiHNR_01445.

## Phenylalanine biosynthesis, chorismate => phenylpyruvate => phenylalanine (module M00024, partly present)
Step 1: Chorismate <=> Prephenate (R01715, EC 5.4.99.5). Catalysed by chorismate mutase: FrondiHNR_12080.
Step 2: Prephenate <=> Phenylpyruvate. Prephenate <=> Phenylpyruvate + H2O + CO2 (R01373, EC 4.2.1.51, 4.2.1.91). Catalysed by cyclohexadienyl dehydratase: FrondiHNR_11870; prephenate dehydratase: pheA (FrondiHNR_01050).
Step 3: Phenylpyruvate <=> L-Phenylalanine. L-Phenylalanine + 2-Oxoglutarate <=> Phenylpyruvate + L-Glutamate (R00694, EC 2.6.1.1, 2.6.1.9). Catalysed by aspartate aminotransferase: FrondiHNR_02550; histidinol-phosphate aminotransferase: FrondiHNR_01320, FrondiHNR_03020, FrondiHNR_12890.

## Further reactions
  OPC8-CoA <=> trans-2-Enoyl-OPC8-CoA. OPC8-CoA + FAD <=> trans-2-Enoyl-OPC8-CoA + FADH2 (R07888, EC 1.3.3.6). Catalysed by acyl-CoA oxidase: FrondiHNR_02675.
  3-Oxo-OPC8-CoA <=> OPC6-CoA. OPC6-CoA + Acetyl-CoA <=> CoA + 3-Oxo-OPC8-CoA (R07891, EC 2.3.1.16). Catalysed by acetyl-CoA acyltransferase: FrondiHNR_07450.
  OPC6-CoA <=> trans-2-Enoyl-OPC6-CoA. OPC6-CoA + FAD <=> trans-2-Enoyl-OPC6-CoA + FADH2 (R07892, EC 1.3.3.6). Catalysed by acyl-CoA oxidase: FrondiHNR_02675.
  3-Oxo-OPC6-CoA <=> OPC4-CoA. OPC4-CoA + Acetyl-CoA <=> CoA + 3-Oxo-OPC6-CoA (R07895, EC 2.3.1.16). Catalysed by acetyl-CoA acyltransferase: FrondiHNR_07450.
  OPC4-CoA <=> trans-2-Enoyl-OPC4-CoA. OPC4-CoA + FAD <=> trans-2-Enoyl-OPC4-CoA + FADH2 (R07896, EC 1.3.3.6). Catalysed by acyl-CoA oxidase: FrondiHNR_02675.
  3-Oxo-OPC4-CoA <=> (+)-7-Isojasmonic acid CoA. (+)-7-Isojasmonic acid CoA + Acetyl-CoA <=> CoA + 3-Oxo-OPC4-CoA (R07899, EC 2.3.1.16). Catalysed by acetyl-CoA acyltransferase: FrondiHNR_07450.
  Acetyl-CoA <=> Acetoacetyl-CoA. 2 Acetyl-CoA <=> CoA + Acetoacetyl-CoA (R00238, EC 2.3.1.16, 2.3.1.9). Catalysed by acetyl-CoA C-acetyltransferase: FrondiHNR_02945, FrondiHNR_10555; acetyl-CoA acyltransferase: FrondiHNR_07450.
  2-Phosphoglycolate <=> Glycolate. 2-Phosphoglycolate + H2O <=> Glycolate + Orthophosphate (R01334, EC 3.1.3.18). Catalysed by phosphoglycolate phosphatase: FrondiHNR_00260.
  Hydrogen peroxide <=> Oxygen. 2 Hydrogen peroxide <=> Oxygen + 2 H2O (R00009, EC 1.11.1.6). Catalysed by catalase: FrondiHNR_03790.
  Glycine <=> L-Serine. 5,10-Methylenetetrahydrofolate + Glycine + H2O <=> Tetrahydrofolate + L-Serine (R00945, EC 2.1.2.1). Catalysed by glycine hydroxymethyltransferase: glyA (FrondiHNR_03665).
  Glycine <=> Ammonia. Glycine + Tetrahydrofolate + NAD+ <=> 5,10-Methylenetetrahydrofolate + Ammonia + CO2 + NADH + H+ (R01221, EC 1.4.1.27). Catalysed by glycine cleavage system P protein (glycine dehydrogenase): gcvP (FrondiHNR_05410); dihydrolipoyl dehydrogenase: lpdA (FrondiHNR_06635); glycine cleavage system T protein (aminomethyltransferase): gcvT (FrondiHNR_05400); glycine cleavage system H protein: gcvH (FrondiHNR_05405).
  2-Methoxy-6-all-trans-polyprenyl-1,4-benzoquinol <=> 5-Methoxy-2-methyl-3-(all-trans-polyprenyl)benzene-1,4-diol. S-Adenosyl-L-methionine + 2-Methoxy-6-all-trans-polyprenyl-1,4-benzoquinol <=> S-Adenosyl-L-homocysteine + 5-Methoxy-2-methyl-3-(all-trans-polyprenyl)benzene-1,4-diol (R09737, EC 2.1.1.201). Catalysed by demethylmenaquinone methyltransferase / 2-methoxy-6-polyprenyl-1,4-benzoquinol methylase: FrondiHNR_11935.
  D-Fructose 6-phosphate <=> D-Mannose 6-phosphate. D-Mannose 6-phosphate <=> D-Fructose 6-phosphate (R00772, EC 5.3.1.8). Catalysed by mannose-6-phosphate isomerase: manA (FrondiHNR_04055).
  D-Mannose 6-phosphate <=> D-Mannose 1-phosphate (R01818, EC 5.4.2.8). Catalysed by phosphomannomutase: FrondiHNR_11300.
  D-Mannose 1-phosphate <=> GDP-mannose. GTP + D-Mannose 1-phosphate <=> Diphosphate + GDP-mannose (R00885, EC 2.7.7.13). Catalysed by mannose-1-phosphate guanylyltransferase: FrondiHNR_11420.
  L-Galactose <=> L-Galactono-1,4-lactone. L-Galactose + NAD+ <=> L-Galactono-1,4-lactone + NADH + H+ (R07675, EC 1.1.1.122). Catalysed by D-threo-aldose 1-dehydrogenase: FrondiHNR_00750.
  Isopenicillin N <=> Penicillin N (R04147, EC 5.1.1.17). Catalysed by isopenicillin-N epimerase: FrondiHNR_12415.
  Indoleglycerol phosphate <=> Indole. Indoleglycerol phosphate <=> Indole + D-Glyceraldehyde 3-phosphate (R02340, EC 4.2.1.20). Catalysed by tryptophan synthase alpha chain: trpA; tryptophan synthase beta chain: trpB.
  L-Methionine <=> S-Adenosyl-L-methionine. Orthophosphate + Diphosphate + S-Adenosyl-L-methionine <=> ATP + L-Methionine + H2O (R00177, EC 2.5.1.6). Catalysed by S-adenosylmethionine synthetase: metK (FrondiHNR_07230).
  L-Aspartate <=> beta-Alanine. L-Aspartate <=> beta-Alanine + CO2 (R00489, EC 4.1.1.15). Catalysed by glutamate decarboxylase: FrondiHNR_05305.
  L-Arogenate <=> L-Phenylalanine. L-Arogenate <=> L-Phenylalanine + H2O + CO2 (R00691, EC 4.2.1.51, 4.2.1.91). Catalysed by cyclohexadienyl dehydratase: FrondiHNR_11870; prephenate dehydratase: pheA.
  3-Dehydroshikimate <=> 3,4-Dihydroxybenzoate. 3-Dehydroshikimate <=> 3,4-Dihydroxybenzoate + H2O (R01627, EC 4.2.1.118). Catalysed by 3-dehydroshikimate dehydratase: FrondiHNR_08535.
  trans,trans-Farnesyl diphosphate <=> di-trans,poly-cis-Undecaprenyl diphosphate. trans,trans-Farnesyl diphosphate + 8 Isopentenyl diphosphate <=> di-trans,poly-cis-Undecaprenyl diphosphate + 8 Diphosphate (R06447, EC 2.5.1.31). Catalysed by undecaprenyl diphosphate synthase: FrondiHNR_08780.
  Acyl-carrier protein + Malonyl-CoA <=> Malonyl-[acyl-carrier protein]. Malonyl-CoA + Acyl-carrier protein <=> CoA + Malonyl-[acyl-carrier protein] (R01626, EC 2.3.1.39). Catalysed by [acyl-carrier-protein] S-malonyltransferase: FrondiHNR_06500.
  Acetyl-CoA <=> Malonyl-CoA. ATP + Acetyl-CoA + HCO3- <=> ADP + Orthophosphate + Malonyl-CoA (R00742, EC 6.4.1.2). Catalysed by acetyl-CoA/propionyl-CoA/long-chain acyl-CoA carboxylase, biotin carboxylase, biotin carboxyl carrier protein: FrondiHNR_03765.
  Acetaldehyde <=> Acetate. Acetaldehyde + NAD+ + H2O <=> Acetate + NADH + H+ (R00710, EC 1.2.1.3). Catalysed by aldehyde dehydrogenase (NAD+): FrondiHNR_10410.
  Acetate <=> Acetyl-CoA. ATP + Acetate + CoA <=> AMP + Diphosphate + Acetyl-CoA (R00235, EC 6.2.1.1). Catalysed by acetyl-CoA synthetase: acs (FrondiHNR_11665).
  Propanoyl-CoA + Acetyl-CoA <=> 2-Methylacetoacetyl-CoA. Propanoyl-CoA + Acetyl-CoA <=> CoA + 2-Methylacetoacetyl-CoA (R00927, EC 2.3.1.16). Catalysed by acetyl-CoA acyltransferase: FrondiHNR_07450.
  cis-beta-D-Glucosyl-2-hydroxycinnamate <=> cis-2-Hydroxycinnamate. cis-beta-D-Glucosyl-2-hydroxycinnamate + H2O <=> cis-2-Hydroxycinnamate + D-Glucose (R04998, EC 3.2.1.21). Catalysed by beta-glucosidase: FrondiHNR_06390, FrondiHNR_09925; beta-glucosidase: FrondiHNR_04500.
  Malonyl-CoA <=> Dodecanoyl-[acyl-carrier protein]. Malonyl-CoA + Acetyl-CoA <=> Dodecanoyl-[acyl-carrier protein] (R11671). Catalysed by 3-oxoacyl-[acyl-carrier protein] reductase: FrondiHNR_00170, FrondiHNR_02375; [acyl-carrier-protein] S-malonyltransferase: FrondiHNR_06500.
